One subsystem of Path2Models BMID000000141084, a genome-scale metabolic model of Stackebrandtia nassauensis (strain DSM 44728 / NRRL B-16338 / NBRC 102104 / LLR-40K-21): 2 reactions and 5 genes.
The model assigns no subsystems; reactions are grouped by the KEGG pathway of their KEGG reaction, so a group may be only a fragment of its pathway. Arrows are two-way because the pipeline did not curate directions.

1. L-tyrosine:2-oxoglutarate aminotransferase, EC 2.6.1.1, 2.6.1.5, 2.6.1.57, 2.6.1.9
   2-oxoglutarate + L-tyrosine zwitterion ⇌ 3-(4-hydroxyphenyl)pyruvate + L-glutamate  (intracellular)
   Genes: Snas_4950 or Snas_0289 or Snas_3996

2. Prephenate:NAD+ oxidoreductase(decarboxylating), EC 1.3.1.12, 1.3.1.43, 1.3.1.52
   prephenate + NAD(+) ⇌ NADH(2-) + CO(2) + 3-(4-hydroxyphenyl)pyruvate  (intracellular)
   Genes: Snas_0236 or MetaCyc_GHHC_241_MONOMER

Genes: Snas_4950, Snas_0289, Snas_3996, Snas_0236, MetaCyc_GHHC_241_MONOMER

Subsystem: Novobiocin biosynthesis